SRR9220388.asm1 (Gibbons-Lab/2021_microbiome_course_data): Vitamins and Cofactor Biosynthesis
Organism: an organism or community that the file does not name
8 reactions and 6 genes.
The model file names no subsystems; reactions are grouped by the subsystem or pathway that their identifiers have in BiGG, VMH, KEGG or MetaCyc, so a group may be only a fragment of its pathway.

reaction | equation | compartment | EC | gene rule | PMID
Adenosylcobinamide-phosphate synthase | Adenosyl-cobyric acid + 1-Aminopropan-2-ol + ATP => Adenosyl cobinamide + ADP + H+ + Phosphate | cytosol | 6.3.1.10 | k141_456_121 | -
Adenosylcobinamide-phosphate synthase | Adenosyl-cobyric acid + D-1-Aminopropan-2-ol O-phosphate + ATP => Adenosyl cobinamide phosphate + ADP + H+ + Phosphate | cytosol | 6.3.1.10 | k141_456_121 or k141_456_84 | -
Hydroxymethylpyrimidine kinase (CTP) | 4-Amino-5-hydroxymethyl-2-methylpyrimidine + CTP => 4-Amino-2-methyl-5-phosphomethylpyrimidine + CDP + H+ | cytosol | - | k141_2804_2 | -
Hydroxymethylpyrimidine kinase (UTP) | 4-Amino-5-hydroxymethyl-2-methylpyrimidine + UTP => 4-Amino-2-methyl-5-phosphomethylpyrimidine + H+ + UDP | cytosol | - | k141_2804_2 | -
Hydroxymethylpyrimidine kinase (GTP) | 4-Amino-5-hydroxymethyl-2-methylpyrimidine + GTP => 4-Amino-2-methyl-5-phosphomethylpyrimidine + GDP + H+ | cytosol | - | k141_2804_2 | -
5,10-methylenetetrahydrofolate reductase (FADH2) | FADH2 + H+ + 5,10-Methylenetetrahydrofolate => 5-Methyltetrahydrofolate + FAD | cytosol | 1.7.99.5 | k141_2234_128 | -
Phosphopantothenate-cysteine ligase | D-4'-Phosphopantothenate + CTP + L-Cysteine => N-((R)-4-Phosphopantothenoyl)-L-cysteine + CDP + H+ + Phosphate | cytosol | 6.3.2.5 | k141_655_43 | -
Protoporphyrinogen oxidase (anaerobic, menaquinone) | 3 Menaquinone 8 + Protoporphyrinogen IX => 3 Menaquinol 8 + Protoporphyrin | cytosol | - | k141_1797_84 | -